cytidine-5'-diphosphate-glycerol biosynthesis in an organism or community that the file does not name
Subsystem of Prokaryote_Universal (emmamglass/reconstructor), a genome-scale metabolic model of an organism or community that the file does not name. It holds 5 reactions.
The model file names no subsystems; reactions are grouped by the subsystem or pathway that their identifiers have in BiGG, VMH, KEGG or MetaCyc, so a group may be only a fragment of its pathway.

1. 1,3-dihydroxyacetone reductase (rxn22066_c), EC 1.1.1.-
   H+ + Glycerone + NADH-P-OR-NOP <=> Glycerol + NAD(P)+  (cytosol)

2. glyceraldehyde reductase (rxn22067_c), EC 1.1.1.-
   H+ + CPD0-1551 + NADH-P-OR-NOP <=> Glycerol + NAD(P)+  (cytosol)

3. glycerol-2-phosphotransferase (rxn22068_c), EC 2.7.1.-
   ATP + Glycerol <=> ADP + H+ + Glycerol 2-phosphate  (cytosol)

4. glycerol-2-phosphate cytidylyltransfrase (rxn22069_c), EC 2.7.7.-
   CTP + Glycerol 2-phosphate <=> PPi + CDP-2-glycerol  (cytosol)

5. glyceraldehyde reductase (rxn37092_c), EC 1.1.1.-
   NADH + H+ + L-Glycerose <=> NAD + Glycerol  (cytosol)